A KEGG organism pathway
Organism: Hydrogenobaculum sp. HO (Prokaryotes > Bacteria > Aquificota > Hydrogenobaculum)
Projected from a reference pathway through KEGG orthologs, so not all of it need apply to this organism.

## Genes
* HydHO_1243: enolase [K01689; EC 4.2.1.11]
* HydHO_0148: polyribonucleotide nucleotidyltransferase [K00962; EC 2.7.7.8]
* HydHO_1014: ribonuclease R [K12573; EC 3.1.13.1]
* rhlB (HydHO_0298): DEAD/DEAH box helicase domain protein [K05592; EC 5.6.2.7]
* HydHO_0683: transcription termination factor Rho [K03628]
* HydHO_0871: metal dependent phosphohydrolase [K18682; EC 3.1.-.-]
* HydHO_1382: chaperone protein DnaK [K04043]
* HydHO_0857: chaperonin GroEL [K04077; EC 5.6.1.7]
* HydHO_1219: RNA chaperone Hfq [K03666]
* HydHO_1241: RNA-binding protein Hfq [K03666]
* HydHO_1572: polynucleotide adenylyltransferase/metal dependent phosphohydrolase [K00970; EC 2.7.7.19]

This pathway is RNA degradation - Hydrogenobaculum sp. HO.
KEGG pathway hho03018
Class: Genetic Information Processing > Folding, sorting and degradation

The correct processing, quality control and turnover of cellular RNA molecules are critical to many aspects in the expression of genetic information. In eukaryotes, two major pathways of mRNA decay exist and both pathways are initiated by poly(A) shortening of the mRNA. In the 5' to 3' pathway, this is followed by decapping which then permits the 5' to 3' exonucleolytic degradation of transcripts. In the 3' to 5' pathway, the exosome, a large multisubunit complex, plays a key role. The exosome exists in archaeal cells, too. In bacteria, endoribonuclease E, a key enzyme involved in RNA decay and processing, organizes a protein complex called degradosome. RNase E or R interacts with the phosphate-dependent exoribonuclease polynucleotide phosphorylase, DEAD-box helicases, and additional factors in the RNA-degrading complex.
